Exchange and demand reactions in an organism or community that the file does not name
Subsystem of SRR9220114.asm1 (Gibbons-Lab/2021_microbiome_course_data), a genome-scale metabolic model of an organism or community that the file does not name. It holds 442 reactions.

Boundary reactions, cytosol, leaves the system: 2-Octaprenyl-6-hydroxyphenol; P-Cresol; Aminoacetaldehyde; Heme O C49H56FeN4O5; Lipoate (protein bound); Siroheme; 4-Hydroxy-benzyl alcohol.
Boundary reactions, extracellular space, both ways: (R)-Propane-1,2-diol; (S)-Propane-1,2-diol; 1,4-alpha-D-glucan; 1,5-Diaminopentane; 2',3'-Cyclic AMP; 2',3'-Cyclic CMP; 2',3'-Cyclic GMP; 2',3'-Cyclic UMP; 2,3-diaminopropionate; 2,5-diketo-D-gluconate; Meso-2,6-Diaminoheptanedioate; 2-Aminoethylphosphonate; 2-Dehydro-3-deoxy-D-gluconate; 2 Hydroxymethyl phenol; N 2 methyl 3 5 dinitrophenyl 4 methyl 3 5 dinitroaniline; D-Glycerate 2-phosphate; 3,4-Dihydroxyphenylacetaldehyde; N N bis 3 5 dinitrotolyl amine; 3 AMP; 3 CMP; Guanosine 3 phosphate; 3 Hydroxy 4 acetylthiobutanoic acid; 3-hydroxycinnamic acid; 3 Hydroxyphenylacetic acid C8H8O3; 3-(3-hydroxy-phenyl)propionate; 3-Methylbutanoic acid; 3-Oxoadipate; 3-Phospho-D-glycerate; 3 UMP; 4-Aminobutanoate; 4-aminobenzoyl-glutamate; 4-Amino-5-hydroxymethyl-2-methylpyrimidine; 4 Hydroxyphenylacetic acid C8H8O3; 4-Hydroxyphenylacetaldehyde; 4-Hydroxyphenylacetate; 4-Hydroxy-L-threonine; 5-Dehydro-D-gluconate; 5'-deoxyribose; 5-Methylthio-5-deoxy-D-ribulose 1-phosphate; 5-Methylthio-D-ribose; 6 Aminopenicillanic acid; 6 acetylthiohexanoic acid; L-alanine-D-glutamate-meso-2,6-diaminoheptanedioate-D-alanine; L-alanine-D-glutamate-meso-2,6-diaminoheptanedioate; L-alanine-D-glutamate; L-alanine-L-glutamate; Acetate; Acetoacetate; Acetaldehyde; N-Acetyl-D-galactosamine 1-phosphate; N-Acetyl-D-galactosamine; N-Acetyl-D-glucosamine 1-phosphate; N-Acetyl-D-glucosamine; N-Acetyl-D-mannosamine; N-Acetylmuramate; N-Acetylneuraminate; Cis-Aconitate; O-Acetyl-L-serine; R Acetoin; Adenine; Adenosine; Agmatine; Aminoimidazole-riboside; 2-Oxoglutarate; Beta-Alanine; Ala L asp L; Ala L glu L; Ala-L-Thr-L; D-Alanine; L-Alanine; Ala-Gln; Ala-His; Ala-Leu; D-Alanyl-D-alanine; L-alanylglycine; L alaninylhistidine; L alaninylleucine; L alaninylthreonine; L alaninyltryptophan; D-Allose; Allantoin; AMP; N-Acetyl-D-glucosamine(anhydrous)N-Acetylmuramic acid; D Arabinose; L-Arabinose; Arbutin; L-Arginine; L-Ascorbate; L-Asparagine; Arsenite; Arsenate; L-Aspartate; Butyrate (n-C4:0); Butanesulfonate; Butanesulfonate; Benzoate; Calcium; L-Carnosine; Cellobiose; Cys Gly; Choline; Choline sulfate; N,N'-diacetylchitobiose; Citrate; Chloride; CMP; CO2; Carbon monoxide; Co2+; Coprogen; Coprogen unloaded (no Fe(III)); Creatine cytosol; L-Carnitine; Cytosine; Crotonobetaine; Copper; Cu+; Hydrogen cyanide; Cyanate; D-Cysteine; L-Cysteine; Cytidine; Diacetylchitobiose; Deoxyadenosine; DAMP; Decanoate (n-C10:0); DCMP; Deoxycytidine; Dodecanoate (n-C12:0); DGMP; Deoxyguanosine; Dihydroxyacetone; DIMP C10H12N4O7P; Deoxyinosine; Dimethyl sulfide; Dimethyl sulfoxide; Dopamine; Deoxyribose; DTMP; DUMP; Deoxyuridine; 1-deoxy-D-xylulose; Enterochelin; Ethanolamine; Ethanesulfonate; Ethanesulfonate; Ethanol; D-Fructose 6-phosphate; Flavin adenine dinucleotide oxidized; Formaldehyde.
Boundary reactions, extracellular space, both ways: Fe2+; Iron (Fe3+); Fe(III)dicitrate; 2-3-dihydroxybenzoylserine trimer-Fe-III; Ferric 2,3-dihydroxybenzoylserine; Fe(III)hydroxamate; Fe(III)hydoxamate, unloaded; Ferrypyoverdine P putida KT2440 specific; Fe-enterobactin; Generic ferrioxamine-Fe-III; Ferroxamine minus Fe(3); FMN C17H19N4O9P; Folate; Formate; Formamide; D-Fructose; D-Fructuronate; L-Fucose; Fumarate; D-Glucose 1-phosphate; Sn-Glycero-3-phosphocholine; Sn-Glycero-3-phosphoethanolamine; Glycerophosphoglycerol; Sn-Glycero-3-phospho-1-inositol; Glycerophosphoserine; D-Glucose 6-phosphate; Alpha-D-Galactose 1-phosphate; Beta D-Galactose; D-Galactose; D Galactosamine C6H13NO5; D-Galactarate; D-Galactonate; L-Galactonate; D Galactarate; Galactitol; D-Galacturonate; D-Glucosamine 6-phosphate; D-Glucosamine; GDP; D-Glucose; Alpha D-glucose; D-Gluconate; D-Glucarate; D-Glucuronate 1-phosphate; D-Glucuronate; L-Glutamine; L-Glutamate; Beta-1,3/1,4-glucan (Barley, n=4, Glc beta1->3,4 Glc); Beta-1,3/1,4-glucan (Barley, n=6, Glc beta1->3,4 Glc); Gly asn L; Gly asp L; Gly-Cys; Glycine; Gly-Gln; Gly glu L; Gly-Leu; Gly-Met; Gly-Phe; Gly pro L C7H12N2O3; Gly-Tyr; D-Glyceraldehyde; Glycine betaine; Glycerol 2-phosphate; Glycerol 3-phosphate; (R)-Glycerate; Glycerol; Glycolate; L glycinylglutamine; L glycinylglutamate; Glycylglycine; Glycine-glycine-glutamine tripeptide; L Glycinylmethionine; Glycylphenylalanine; L glycinylserine; GMP; Guanosine; Oxidized glutathione; Reduced glutathione; GTP; Guanine; Hydrogen; Hydrogen peroxide; H2O; Hydrogen sulfide; H+; Hexadecanoate (n-C16:0); Hexadecenoate (n-C16:1); Hexanesulfonate; L-Histidine; L histidinylglycine; L histidinylhistidine; L-Homoserine; Heptanoate; Hydroquinone; Hexanoate (n-C6:0); Hypoxanthine; Isobutanol; Isocitrate; L-Idonate; L-Isoleucine; IMP; Indole; Myo-Inositol; Inosine; Isethionic acid; Iron bound extracellular staphyloferrin A; Iron bound extracellular staphyloferrin B; Isethionate; Potassium; D-Lactate; L-Lactate; Lactose; L-Leucine; Leucylleucine; Lipoate; Laminaribiose; Linoleic acid (all cis C18:2) n-6; L-Lysine; Lysine-glutamine-glycine tripeptide; L-Lyxose; M-Xylene; Alpha Methyl D glucoside; D-Malate; L-Malate; Maltose; Maltoheptaose; Maltohexaose; Maltopentaose; Maltotriose; Maltotetraose; D-Mannose 6-phosphate; D-Mannose; 2(alpha-D-Mannosyl)-D-glycerate; Beta Methylglucoside; Melibiose; Methanol; Met L ala L C8H16N2O3S; D-Methionine; L-Methionine; 1-O-methyl-Beta-D-glucuronate; L methionine R oxide; L Methionine S oxide; L-methionine-R-sulfoxide; L-Methionine Sulfoxide; Magnesium; Myo-Inositol hexakisphosphate; S-Methyl-L-methionine; Manganese; D-Mannitol; Molybdate.
Boundary reactions, extracellular space, both ways: Methanesulfonate; (2R,4S)-2-methyl-2,3,3,4-tetrahydroxytetrahydrofuran; Nitrous oxide; Nicotinate; Ammonium; NMN; Nitrite; Nitrate; Nitric oxide; Nonanoate; O2; Superoxide anion; Oxaloacetate; Octadecanoate (n-C18:0); Octadecenoate (n-C18:1); Octanoate (n-C8:0); D-Ornithine; L Ornithine; Ornithine; Orotate; P-methyltoluene; Phenylacetic acid; Phenylacetaldehyde; Phenylethyl alcohol; Phenethylamine; Penicillin G C16H18N2O4S; Pentanesulfonate; Phosphoenolpyruvate; L-Phenylalanine; 10 Phenyldecanoic acid; 7 Phenylheptanoic acid; 6 Phenylhexanoic acid; Protoheme; 9 Phenylnonanoic acid; 8 Phenyloctanoic acid; 5 phenylvaleric acid; Phosphate; (R)-Pantothenate; Propionate (n-C3:0); Propanal; Phosphonate; Diphosphate; Phenylpropanoate; Phosphonate; L-Proline; L-Prolinylglycine; Proline-histidine-glutamine tripeptide; O-Phospho-L-serine; Pseudouridine; Pentanoate; Putrescine; Petroselaidic acid; Pyridoxamine; Pyridoxal; Pyridoxine; Pyoverdine P putida specific; Pyruvate; Quinate; Alpha-D-Ribose 5-phosphate; Raffinose; D-Ribose; Riboflavin C17H20N4O6; L-Rhamnose; N Ribosylnicotinamide; Sulfur; Salicylate; Salmochelin-S4; Salmochelin-S4-Fe-III; Salicin; D-Sorbitol; Selenate; D-Serine; L-Serine; Serine-glutamine-glycine tripeptide; Siroheme; Shikimate; Selenite; Sulfite; Sulfate; Spermidine; Staphyloferrin A; Staphyloferrin B; Succinate; Sucrose; Sulfoacetate; Sulfoacetate; D-Tagatose; D-tartrate; L-tartrate; Taurine; Thiocyanate; Tetrathionate; Tagatose; Thiamin; L-Threonine; L-Threonine O-3-phosphate; Thymine; Thymidine; Trimethylamine; Trimethylamine N-oxide; 2 4 6 Trinitrotoluene; Toluene; Trehalose; L-Tryptophan; Thiosulfate; Tetradecanoate (n-C14:0); Tetradecenoate (n-C14:1); Trithionate; Tyramine; L-Tyrosine; Phosphotyrosine; UDP-N-acetyl-D-glucosamine; Undecaprenyl diphosphate; Undecaprenyl phosphate; UDP-N-acetyl-D-galactosamine; UDPglucose; UDPgalactose; UDP-D-glucuronate; UMP; Uracil; Urate; Urea; Uridine; Vaccenic acid; D Valine; L-Valine; Xanthine; Xanthosine 5'-phosphate; Xanthosine; Xylotriose; D-Xylose; Xylan (4 backbone units, 1 glcur side chain); Xylobiose; L-Xylulose; Zinc.